One subsystem of SRR9205838.asm1 (Gibbons-Lab/2021_microbiome_course_data), a genome-scale metabolic model of an organism or community that the file does not name: 3 reactions and 3 genes.
The model file names no subsystems; reactions are grouped by the subsystem or pathway that their identifiers have in BiGG, VMH, KEGG or MetaCyc, so a group may be only a fragment of its pathway.

1. Myo Inositol 1 phosphate synthase, EC 5.5.1.4
   D-Glucose 6-phosphate → 1D-myo-Inositol 1-phosphate  (cytosol)
   Genes: k141_34_42

2. 1D-myo-inositol-3-phosphate lyase (isomerizing), EC 5.5.1.4
   D-Glucose 6-phosphate ⇌ 1D-myo-Inositol 3-phosphate  (cytosol)

3. 1D-myo-Inositol 3-phosphate phosphohydrolase, EC 3.1.3.25
   H2O + 1D-myo-Inositol 3-phosphate → Myo-Inositol + Phosphate  (cytosol)
   Genes: k141_105_102 or k141_114_56

Subsystem: Inositol phosphate metabolism